AGORA 1.03 Anaerobaculum hydrogeniformans OS1, ATCC BAA-1850: genome-scale metabolic model of Anaerobaculum hydrogeniformans OS1, ATCC BAA-1850
AGORA reconstructs the metabolism of human gut microbes semi-automatically (Magnusdottir et al. 2017, PMID 27893703).

The model has 1030 reactions, 931 metabolites and 669 genes. Metabolites by compartment: cytosol 824, extracellular space 107.

Subsystems (reactions, genes):
- Glycerophospholipid metabolism: 121, 18
- Transport, extracellular: 121, 91
- Exchange/demand reaction: 117, 104
- Fatty acid synthesis: 92, 7
- Nucleotide interconversion: 56, 28
- Valine, leucine, and isoleucine metabolism: 36, 19
- Cell wall biosynthesis: 28, 17
- Glycolysis/gluconeogenesis: 24, 28
- Glycine, serine, alanine, and threonine metabolism: 21, 31
- Arginine and proline metabolism: 19, 29
- Peptide metabolism: 18, 3
- Lipopolysaccharide biosynthesis: 17, 18
- Pyrimidine synthesis: 16, 15
- Histidine metabolism: 16, 18
- Folate metabolism: 14, 10
- Purine catabolism: 12, 13
- Citric acid cycle: 12, 20
- Methionine and cysteine metabolism: 12, 13
- Pyruvate metabolism: 11, 17
- Aminosugar metabolism: 11, 14
- Purine synthesis: 11, 10
- Terpenoid backbone biosynthesis: 11, 6
- Phenylalanine metabolism: 11, 8
- Pyrimidine catabolism: 11, 5
- Pentose phosphate pathway: 11, 14
- Tryptophan metabolism: 10, 8
- Vitamin B12 metabolism: 10, 8
- Lysine metabolism: 10, 15
- CoA synthesis: 10, 10
- Starch and sucrose metabolism: 10, 7
- Vitamin B2 metabolism: 10, 6
- NAD metabolism: 10, 7
- Thiamine metabolism: 9, 8
- Alanine and aspartate metabolism: 9, 20
- Fatty acid oxidation: 8, 4
- Reactions with no subsystem: 8, 5
- Propanoate metabolism: 7, 10
- Pentose and glucuronate interconversions: 7, 14
- Butanoate metabolism: 7, 10
- Urea cycle: 6, 7
- Glyoxylate and dicarboxylate metabolism: 6, 5
- Glutamate metabolism: 6, 6
- Vitamin B6 metabolism: 5, 5
- Methane metabolism: 4, 5
- Glutathione metabolism: 4, 4
- Tyrosine metabolism: 4, 2
- Unassigned: 4, 4
- Biotin metabolism: 3, 2
- Nucleotide salvage pathway: 3, 4
- Fructose and mannose metabolism: 3, 0
- Aminobenzoate degradation: 2, 3
- Cholesterol metabolism: 2, 1
- Nucleotide sugar metabolism: 2, 2
- Galactose metabolism: 2, 3
- Stickland reaction: 2, 0
- Tetrahydrobiopterin metabolism: 2, 2
- Tropane, piperidine and pyridine alkaloid biosynthesis: 1, 0
- beta-Alanine metabolism: 1, 1
- Nitrogen metabolism: 1, 0
- Heme synthesis: 1, 2
- tRNA Charging: 1, 2
- Miscellaneous: 1, 0
- Biosynthesis of siderophore group nonribosomal peptides: 1, 1
- Plant polysaccharide degradation: 1, 0
- Squalene and cholesterol synthesis: 1, 1
- Ubiquinone and other terpenoid-quinone biosynthesis: 1, 1
- Lipoate metabolism: 1, 1
- Others: 1, 0
- Selenoamino acid metabolism: 1, 1
- Naphthalene degradation: 1, 1
- ROS detoxification: 1, 1
- Sulfur metabolism: 1, 1

Biomass reaction biomass525: 0.0078094 acyl carrier protein + 0.092476 Peptidoglycan polymer (n subunits) + 0.50006 L-alanine + 0.0078094 S-Adenosyl-L-methionine + 0.28827 L-argininium(1+) + 0.23468 L-asparagine + 0.23468 L-aspartate(1-) + 40.1701 ATP + 0.0078094 calcium(2+) + 0.0078094 Chloride + 0.0078094 Coenzyme A + 0.0078094 Co2+ + 0.12988 CTP + 0.0078094 Cu2+ + 0.08898 L-cysteine + 0.011747 dATP + 0.011747 dCTP + 0.011747 dGTP + DNA replication + 0.011747 dTTP + 0.0078094 Flavin adenine dinucleotide oxidized + 0.0078094 Fe2+ + 0.0078094 Fe3+ + 0.25601 L-glutamine + 0.25601 L-glutamate(1-) + 0.5958 Glycine + 0.2091 GTP + 34.7965 Water + 0.092623 L-histidine + 0.28255 L-isoleucine + 0.0078094 potassium + 0.43866 L-leucine + 0.33355 L-lysinium(1+) + 0.14934 L-methionine + 0.0078094 magnesium + 0.0078094 Mn2+ + 0.0078094 Nicotinamide adenine dinucleotide + 0.0078094 Nicotinamide adenine dinucleotide phosphate + 0.18056 L-phenylalanine + 0.21543 L-proline + Protein biosynthesis + 0.0078094 Pyridoxal 5-phosphate + 0.0078094 Riboflavin + RNA transcription + 0.2097 L-serine + 0.0078094 sulfate + 0.24665 L-threonine + 0.055157 L-tryptophan + 0.13425 L-tyrosine + 0.092476 Undecaprenyl diphosphate + 0.14027 UTP + 0.4116 L-valine + 0.0078094 Zinc => 0.092476 Peptidoglycan polymer (n-1 subunits) + 40 ADP + 0.0078094 apoprotein + Produced biomass + 40 proton + 39.9922 hydrogenphosphate + 0.6024 Diphosphate